Carbon fixation in photosynthetic organisms in Zymomonas mobilis subsp. mobilis (strain NCIB 11163)
Subsystem of Path2Models BMID000000140846, a genome-scale metabolic model of Zymomonas mobilis subsp. mobilis (strain NCIB 11163). It holds 16 reactions and 11 genes.
The model assigns no subsystems; reactions are grouped by the KEGG pathway of their KEGG reaction, so a group may be only a fragment of its pathway. Arrows are two-way because the pipeline did not curate directions.

- D-fructofuranose 1,6-bisphosphate(4-) <-> D-glyceraldehyde 3-phosphate + glycerone phosphate in the intracellular. D-fructose-1,6-bisphosphate D-glyceraldehyde-3-phosphate-lyase (glycerone-phosphate-forming) (EC 4.1.2.13), encoded by Za10_1029. KEGG R01068, R01070.
- H(+) + NADH(2-) + 3-phosphonato-D-glyceroyl phosphate(4-) <-> D-glyceraldehyde 3-phosphate + NAD(+) + phosphate in the intracellular. D-glyceraldehyde-3-phosphate:NAD+ oxidoreductase (phosphorylating) (EC 1.2.1.12, 1.2.1.13, 1.2.1.59), encoded by Za10_1032. KEGG R01061.
- glycerone phosphate <-> D-glyceraldehyde 3-phosphate in the intracellular. D-glyceraldehyde-3-phosphate aldose-ketose-isomerase (EC 5.3.1.1), encoded by Za10_0787. KEGG R01015.
- sedoheptulose 7-phosphate(2-) + D-glyceraldehyde 3-phosphate <-> D-xylulose 5-phosphate(2-) + D-ribose 5-phosphate in the intracellular. Sedoheptulose-7-phosphate:D-glyceraldehyde-3-phosphate glycolaldehyde transferase (EC 2.2.1.1), encoded by Za10_1033. KEGG R01641.
- D-ribulose 5-phosphate(2-) <-> D-ribose 5-phosphate in the intracellular. D-ribose-5-phosphate aldose-ketose-isomerase (EC 5.3.1.20, 5.3.1.6), encoded by Za10_0130. KEGG R01056.
- D-xylulose 5-phosphate(2-) <-> D-ribulose 5-phosphate(2-) in the intracellular. D-Ribulose-5-phosphate 3-epimerase (EC 5.1.3.1), encoded by Za10_1159. KEGG R01529.
- D-xylulose 5-phosphate(2-) + D-erythrose 4-phosphate(2-) <-> D-glyceraldehyde 3-phosphate + beta-D-fructofuranose 6-phosphate(2-) in the intracellular. D-Fructose 6-phosphate:D-glyceraldehyde-3-phosphate glycolaldehyde transferase (EC 2.2.1.1), encoded by Za10_1033. KEGG R01067, R01830.
- H(+) + 3-phosphonato-D-glyceroyl phosphate(4-) + NADPH <-> NADP(+) + D-glyceraldehyde 3-phosphate + phosphate in the intracellular. D-glyceraldehyde-3-phosphate:NADP+ oxidoreductase (phosphorylating) (EC 1.2.1.13, 1.2.1.59), encoded by Za10_1032. KEGG R01063.
- H2O + D-fructofuranose 1,6-bisphosphate(4-) <-> beta-D-fructofuranose 6-phosphate(2-) + phosphate in the intracellular. D-Fructose-1,6-bisphosphate 1-phosphohydrolase (EC 3.1.3.11), encoded by Za10_0772. KEGG R00762, R04780.
- NAD(+) + (S)-malate <-> NADH(2-) + CO(2) + pyruvate in the intracellular. (S)-malate:NAD+ oxidoreductase (decarboxylating) (EC 1.1.1.38, 1.1.1.39, 1.1.1.40, 4.1.1.3), encoded by Za10_1214. KEGG R00214.
- H(+) + oxaloacetate + phosphate <-> CO(2) + H2O + phosphoenolpyruvate in the intracellular. phosphate:oxaloacetate carboxy-lyase (adding phosphate;phosphoenolpyruvate-forming) (EC 4.1.1.31), encoded by Za10_1705. KEGG R00345.
- CO(2) + ADP + phosphoenolpyruvate <-> ATP + oxaloacetate in the intracellular. ATP:oxaloacetate carboxy-lyase (transphosphorylating;phosphoenolpyruvate-forming) (EC 4.1.1.49), encoded by Za10_1705. KEGG R00341.
- oxaloacetate + L-glutamate <-> 2-oxoglutarate + L-aspartate(1-) in the intracellular. L-Aspartate:2-oxoglutarate aminotransferase (EC 2.6.1.1), encoded by Za10_0896. KEGG R00355.
- pyruvate + L-glutamate <-> 2-oxoglutarate + L-alanine zwitterion in the intracellular. L-Alanine:2-oxoglutarate aminotransferase (EC 2.6.1.2), encoded by Za10_0896. KEGG R00258.
- D-erythrose 4-phosphate(2-) + glycerone phosphate <-> sedoheptulose 1,7-bisphosphate(4-) in the intracellular. Sedoheptulose 1,7-bisphosphate D-glyceraldehyde-3-phosphate-lyase (EC 4.1.2.-, 4.1.2.13), encoded by Za10_1029. KEGG R01829.
- 3-phosphonato-D-glyceroyl phosphate(4-) + ADP <-> 3-phospho-D-glycerate + ATP in the intracellular. ATP:3-phospho-D-glycerate 1-phosphotransferase (EC 2.7.2.3), encoded by Za10_1031. KEGG R01512.

Genes: Za10_1029, Za10_1032, Za10_0787, Za10_0772, Za10_1031, Za10_1033, Za10_0130, Za10_1159, Za10_0896, Za10_1705, Za10_1214